Cardiolipin Biosynthesis CL(8:0/15:0/a-21:0/25:0) (SMP0678215)

Organism: Rattus norvegicus
Category: Metabolite Pathway / Metabolic
Propagated by homology from SMP0231845

Summary
Cardiolipin (CL) is an important component of the inner mitochondrial membrane where it constitutes about 20% of the total lipid composition. It is essential for the optimal function of numerous enzymes that are involved in mitochondrial energy metabolism (Wikipedia). Cardiolipin biosynthesis occurs mainly in the mitochondria, but there also exists an alternative synthesis route for CDP-diacylglycerol that takes place in the endoplasmic reticulum. This second route may supplement this pathway. All membrane-localized enzymes are coloured dark green in the image. First, dihydroxyacetone phosphate (or glycerone phosphate) from glycolysis is used by the cytosolic enzyme glycerol-3-phosphate dehydrogenase [NAD(+)] to synthesize sn-glycerol 3-phosphate. Second, the mitochondrial outer membrane enzyme glycerol-3-phosphate acyltransferase esterifies an acyl-group to the sn-1 position of sn-glycerol 3-phosphate to form 1-acyl-sn-glycerol 3-phosphate (lysophosphatidic acid or LPA). Third, the enzyme 1-acyl-sn-glycerol-3-phosphate acyltransferase converts LPA into phosphatidic acid (PA or 1,2-diacyl-sn-glycerol 3-phosphate) by esterifying an acyl-group to the sn-2 position of the glycerol backbone. PA is then transferred to the inner mitochondrial membrane to continue cardiolipin synthesis. Fourth, magnesium-dependent phosphatidate cytidylyltransferase catalyzes the conversion of PA into CDP-diacylglycerol. Fifth, CDP-diacylglycerol--glycerol-3-phosphate 3-phosphatidyltransferase synthesizes phosphatidylglycerophosphate (PGP). Sixth, phosphatidylglycerophosphatase and protein-tyrosine phosphatase dephosphorylates PGP to form phosphatidylglycerol (PG). Last, cardiolipin synthase catalyzes the synthesis of cardiolipin by transferring a phosphatidyl group from a second CDP-diacylglycerol to PG. It requires a divalent metal cation cofactor.

References
PMID 15057822, PMID 22673903, PMID 15489334, PMID 15632090